Valine, leucine and isoleucine degradation in Desulfovibrio vulgaris (strain RCH1)
Subsystem of Path2Models BMID000000142578, a genome-scale metabolic model of Desulfovibrio vulgaris (strain RCH1). It holds 10 reactions and 13 genes.
The model assigns no subsystems; reactions are grouped by the KEGG pathway of their KEGG reaction, so a group may be only a fragment of its pathway. Arrows are two-way because the pipeline did not curate directions.

reaction | equation | compartment | EC | gene rule | PMID
MNXR5949_i: L-Isoleucine:oxygen oxidoreductase (deaminating) | H2O + L-isoleucine zwitterion + dioxygen <-> NH4(+) + hydrogen peroxide + (S)-3-methyl-2-oxovalerate | intracellular | 1.4.3.2 | Deval_2815 or Deval_2954 | -
MNXR31743_i: L-Isoleucine:2-oxoglutarate aminotransferase | 2-oxoglutarate + L-isoleucine zwitterion <-> (S)-3-methyl-2-oxovalerate + L-glutamate | intracellular | 2.6.1.42, 2.6.1.67 | Deval_2815 or Deval_2954 | -
MNXR60447_i: R07603 | 2 H(+) + (S)-3-methyl-2-oxovalerate + Thiamine diphosphate <-> CO(2) + 2-Methyl-1-hydroxybutyl-TPP | intracellular | 1.2.4.4 | Deval_1864 | -
MNXR60448_i: R07604 | H(+) + [Dihydrolipoyllysine-residue (2-methylpropanoyl)transferase] S-(2-methylbutanoyl)dihydrolipoyllysine + Thiamine diphosphate <-> 2-Methyl-1-hydroxybutyl-TPP + Enzyme N6-(lipoyl)lysine | intracellular | 1.2.4.4 | Deval_1864 | -
MNXR60456_i: enzyme N6-(dihydrolipoyl)lysine:NAD+ oxidoreductase | H(+) + NADH(2-) + Enzyme N6-(lipoyl)lysine <-> dihydrolipoylprotein + NAD(+) | intracellular | 1.8.1.4 | Deval_1864 or Deval_1364 or Deval_1365 or Deval_1366 or Deval_1367 or Deval_1724 or Deval_1725 or Deval_3088 or Deval_3089 or Deval_3090 or Deval_3091 | -
MNXR59455_i: (S)-2-methylbutanoyl-CoA:enzyme N6-(dihydrolipoyl)lysine S-(2-methylbutanoyl)transferase | dihydrolipoylprotein + 2-methylbutanoyl-CoA <-> CoA + [Dihydrolipoyllysine-residue (2-methylpropanoyl)transferase] S-(2-methylbutanoyl)dihydrolipoyllysine | intracellular | 2.3.1.168 | Deval_1864 | -
MNXR5732_i: L-leucine:NAD+ oxidoreductase (deaminating) | H(+) + NADH(2-) + NH4(+) + 4-methyl-2-oxopentanoate <-> L-leucine zwitterion + H2O + NAD(+) | intracellular | 1.4.1.9 | Deval_2815 or Deval_2954 | -
MNXR31792_i: L-Leucine:2-oxoglutarate aminotransferase | 4-methyl-2-oxopentanoate + L-glutamate <-> L-leucine zwitterion + 2-oxoglutarate | intracellular | 2.6.1.42, 2.6.1.6, 2.6.1.67 | Deval_2815 or Deval_2954 | -
MNXR32586_i: L-Valine:2-oxoglutarate aminotransferase | 3-methyl-2-oxobutanoate + L-glutamate <-> L-valine zwitterion + 2-oxoglutarate | intracellular | 2.6.1.42, 2.6.1.6 | Deval_2815 or Deval_2954 | -
MNXR14818_i: L-Valine:NAD+ oxidoreductase(deaminating) | H(+) + NADH(2-) + NH4(+) + 3-methyl-2-oxobutanoate <-> L-valine zwitterion + H2O + NAD(+) | intracellular | 1.4.1.23, 1.4.1.9 | Deval_2815 or Deval_2954 | -